PWY66-429 in an organism or community that the file does not name
Subsystem of filtered-Reactions.tbl (DriesClose/Validation-PaRMMoSaHN), a genome-scale metabolic model of an organism or community that the file does not name. It holds 9 reactions and 3 genes.

1. Octanoyl-[acyl-carrier protein]:malonyl-[acyl-carrier-protein] C-acyltransferase (decarboxylating), EC 2.3.1.179, 2.3.1.41
   H+ + Octanoyl-ACP + Malonyl-acyl-carrierprotein- → CO2 + 3-oxodecanoyl-acp + ACP  (cytosol)
   Genes: BPNJPA_01105 or BPNJPA_01115 or BPNJPA_01130

2. acetyl-CoA:[acyl-carrier-protein] S-acetyltransferase, EC 2.3.1.180
   Acetyl-CoA + ACP ⇌ CoA + Acetyl-ACP  (cytosol)
   Genes: BPNJPA_01115 or BPNJPA_01130

3. Acyl-[acyl-carrier-protein]:malonyl-[acyl-carrier-protein] C-acyltransferase (decarboxylating), EC 2.3.1.179, 2.3.1.41
   H+ + Malonyl-acyl-carrierprotein- + Acetyl-ACP → CO2 + Acetoacetyl-ACP + ACP  (cytosol)
   Genes: BPNJPA_01105 or BPNJPA_01115 or BPNJPA_01130

4. Malonyl-CoA:[acyl-carrier-protein] S-malonyltransferase, EC 2.3.1.39
   Malonyl-CoA + ACP → CoA + Malonyl-acyl-carrierprotein-  (cytosol)
   Genes: BPNJPA_01115

5. Tetradecanoyl-[acyl-carrier protein]:malonyl-[acyl-carrier-protein] C-acyltransferase (decarboxylating), EC 2.3.1.179, 2.3.1.41
   H+ + Myristoyl-ACP + Malonyl-acyl-carrierprotein- → CO2 + 3-oxohexadecanoyl-acp + ACP  (cytosol)
   Genes: BPNJPA_01105 or BPNJPA_01115 or BPNJPA_01130

6. dodecanoyl-[acyl-carrier-protein]:malonyl-[acyl-carrier-protein] C-acyltransferase (decarboxylating), EC 2.3.1.179, 2.3.1.41
   H+ + Dodecanoyl-ACP + Malonyl-acyl-carrierprotein- → CO2 + 3-oxotetradecanoyl-acp + ACP  (cytosol)
   Genes: BPNJPA_01105 or BPNJPA_01115 or BPNJPA_01130

7. butyryl-[acyl-carrier protein]:malonyl-[acyl-carrier-protein] C-acyltransferase (decarboxylating), EC 2.3.1.179, 2.3.1.41
   H+ + Butyryl-ACP + Malonyl-acyl-carrierprotein- → CO2 + 3-Oxohexanoyl-[acp] + ACP  (cytosol)
   Genes: BPNJPA_01105 or BPNJPA_01115 or BPNJPA_01130

8. Decanoyl-[acyl-carrier protein]:malonyl-[acyl-carrier-protein] C-acyltransferase (decarboxylating), EC 2.3.1.179, 2.3.1.41
   H+ + Decanoyl-ACP + Malonyl-acyl-carrierprotein- → CO2 + 3-oxododecanoyl-acp + ACP  (cytosol)
   Genes: BPNJPA_01105 or BPNJPA_01115 or BPNJPA_01130

9. hexanoyl-[acyl-carrier protein]:malonyl-[acyl-carrier-protein] C-acyltransferase (decarboxylating), EC 2.3.1.179, 2.3.1.41
   H+ + Hexanoyl-ACP + Malonyl-acyl-carrierprotein- → CO2 + 3-oxooctanoyl-acp + ACP  (cytosol)
   Genes: BPNJPA_01105 or BPNJPA_01115 or BPNJPA_01130